735.10 (emmamglass/ProbioticsAndWomensHealth): Purine metabolism
Organism: Pseudohaemophilus parahaemolyticus
75 reactions and 72 genes.
The model file names no subsystems; reactions are grouped by the subsystem or pathway that their identifiers have in BiGG, VMH, KEGG or MetaCyc, so a group may be only a fragment of its pathway.
Gene identifiers with a prefix, such as hiw:NTHI477_00146, appear to be sequence matches in KEGG and can belong to other species.

1. 5'-Nucleotidase, EC 3.1.3.5
   H2O + AMP -> Adenosine + Phosphate  (cytosol)
   Genes: hiw:NTHI477_00146 or bih:BIP78_1623 or apor:DDU33_07215 or cpro:CPRO_08000 or hpaa:E5Q53_07305 or hpaa:E5Q53_04910

2. Purine Nucleoside Phosphorylase, EC 2.4.2.1
   Phosphate + Adenosine <-> Adenine + Ribose 1-phosphate  (cytosol)
   Genes: hpaa:E5Q53_08900

3. ADENPRIBOSYLTRAN-RXN, EC 2.4.2.7, 2.4.2.8
   PRPP + Adenine -> PPi + AMP + H+  (cytosol)
   Genes: syf:Synpcc7942_2454 or hpaa:E5Q53_00375 or hpaa:E5Q53_01895

4. Deoxyadenosine:orthophosphate ribosyltransferase, EC 2.4.2.1
   Adenine + deoxyribose-1-phosphate -> Phosphate + Deoxyadenosine  (cytosol)
   Genes: hpaa:E5Q53_08900

5. Amp Phosphoribohydrolase, EC 3.2.2.4
   H2O + AMP <-> alpha-D-Ribose 5-phosphate + Adenine  (cytosol)
   Genes: hmar:HVMH_2005

6. Inosine:Phosphate Alpha-D-Ribosyltransferase, EC 2.4.2.1, 2.4.2.15
   HYXN + Ribose 1-phosphate -> Phosphate + Inosine  (cytosol)
   Genes: hpaa:E5Q53_08900

7. 5'-AMP nucleotidase, EC 3.1.3.5, 3.1.3.99
   IMP + H2O <-> Inosine + Phosphate  (cytosol)
   Genes: hiw:NTHI477_00146 or bih:BIP78_1623 or apor:DDU33_07215 or cpro:CPRO_08000 or hpaa:E5Q53_07305 or hpaa:E5Q53_04910

8. Xanthosine:Orthophosphate Ribosyltransferase, EC 2.4.2.-, 2.4.2.1
   XAN + Ribose 1-phosphate -> Phosphate + Xanthosine  (cytosol)
   Genes: hpaa:E5Q53_08900

9. Purine Nucleoside Phosphorylase, EC 2.4.2.1, 2.4.2.15
   Guanine + Ribose 1-phosphate -> Phosphate + Guanosine  (cytosol)
   Genes: hpaa:E5Q53_08900

10. 5'-AMP nucleotidase, EC 3.1.3.5
   GMP + H2O <-> Guanosine + Phosphate  (cytosol)
   Genes: hiw:NTHI477_00146 or bih:BIP78_1623 or apor:DDU33_07215 or cpro:CPRO_08000 or hpaa:E5Q53_07305 or hpaa:E5Q53_04910

11. 2'-Deoxyadenosine 5'-monophosphate phosphohydrolase, EC 3.1.3.5
   dAMP + H2O -> Deoxyadenosine + Phosphate  (cytosol)
   Genes: hiw:NTHI477_00146 or bih:BIP78_1623 or apor:DDU33_07215 or cpro:CPRO_08000 or hpaa:E5Q53_07305 or hpaa:E5Q53_04910

12. Sulfate Adenylyltransferase, EC 2.7.7.4
   PPi + APS -> Sulfate + ATP  (cytosol)
   Genes: fer:FNB15_04195 or sno:Snov_3279 or vta:A2771 or goh:B932_1238 or cad:Curi_c25190 or alus:STSP2_00020 or rpe:RPE_1761

13. Adenylylsulfate Kinase, EC 2.7.1.25
   ATP + APS <-> 3-phosphoadenylylsulfate + ADP + H+  (cytosol)
   Genes: fer:FNB15_04195 or sno:Snov_3279 or goh:B932_1238 or cad:Curi_c25190 or alus:STSP2_00020 or rpe:RPE_1761

14. 5-carboxyamino-1-(5-phospho-D-ribosyl)imidazole carboxymutase, EC 5.4.99.18
   5'-Phosphoribosyl-4-carboxy-5-aminoimidazole -> 5-phosphoribosyl-5-carboxyaminoimidazole + H+  (cytosol)
   Genes: hpaa:E5Q53_00290

15. 3.6.4.9-RXN, EC 3.6.1.15, 3.6.1.3, 3.6.1.5
   H2O + ATP -> ADP + Phosphate + H+  (cytosol)
   Genes: gms:SOIL9_02260 or hpaa:E5Q53_02615 or rub:GBA63_18945 or hpaa:E5Q53_00180 or achi:CDG60_14205 or gps:C427_1952

16. Adenylate Cyclase, Nucleus, EC 4.6.1.1
   ATP -> cAMP + PPi + H+  (cytosol)
   Genes: hpaa:E5Q53_02315 or lfs:HFV01_24045 or oni:Osc7112_5017 or lbo:LBWT_16550 or arp:NIES39_E02730

17. Adenosine 3',5'-Phosphate 5'-Nucleotidohydrolase, Nucleus, EC 3.1.4.17, 3.1.4.53
   H2O + cAMP -> AMP + H+  (cytosol)
   Genes: hpaa:E5Q53_04285

18. Guanylate Cyclase, Nucleus, EC 4.6.1.1, 4.6.1.2
   GTP -> cGMP + PPi + H+  (cytosol)
   Genes: hpaa:E5Q53_02315 or lfs:HFV01_24045 or oni:Osc7112_5017 or lbo:LBWT_16550 or arp:NIES39_E02730

19. ATP:IDP phosphotransferase, EC 2.7.4.6
   IDP + ATP <-> ITP + ADP  (cytosol)
   Genes: hpaa:E5Q53_07995

20. Inosine 5'-triphosphate pyrophosphohydrolase, EC 3.6.1.-, 3.6.1.19, 3.6.1.8
   H2O + ITP -> PPi + 2 H+ + IMP  (cytosol)
   Genes: cst:CLOST_0588 or hpaa:E5Q53_00180 or hpaa:E5Q53_09005

21. IMP dehydrogenase, EC 1.1.1.205
   H2O + NAD + IMP <-> NADH + H+ + XMP  (cytosol)
   Genes: hpr:PARA_13960

22. Xanthosine 5'-Phosphate Phosphohydrolase, EC 3.1.3.5
   XMP + H2O -> Xanthosine + Phosphate  (cytosol)
   Genes: hiw:NTHI477_00146 or bih:BIP78_1623 or apor:DDU33_07215 or cpro:CPRO_08000 or hpaa:E5Q53_07305 or hpaa:E5Q53_04910

23. Gmp Synthetase, EC 6.3.4.1, 6.3.5.2
   ATP + NH3 + XMP -> PPi + AMP + 3 H+ + GMP  (cytosol)
   Genes: hpaa:E5Q53_00955

24. Guanylate Kinase, EC 2.7.4.8
   ATP + H+ + GMP <-> ADP + GDP  (cytosol)
   Genes: hpaa:E5Q53_09115

25. GMP synthase, EC 6.3.5.2
   H2O + ATP + L-Glutamine + XMP -> PPi + AMP + L-Glutamate + 3 H+ + GMP  (cytosol)
   Genes: hpaa:E5Q53_00955

26. ADENYLOSUCCINATE-SYNTHASE-RXN, EC 6.3.4.4
   GTP + L-Aspartate + IMP -> Phosphate + GDP + 2 H+ + Adenylosuccinate  (cytosol)
   Genes: hpaa:E5Q53_07850

27. 6-N-(1,2-dicarboxyethyl)AMP AMP-lyase, EC 4.3.2.2
   Adenylosuccinate <-> AMP + Fumarate  (cytosol)
   Genes: psts:E05_36400 or hpaa:E5Q53_02035

28. 6-N-(1,2-Dicarboxyethyl)Amp Amp-Lyase, EC 4.3.2.2
   SAICAR <-> Fumarate + AICAR  (cytosol)
   Genes: psts:E05_36400 or hpaa:E5Q53_02035

29. 10-Formyltetrahydrofolate:5'-phosphoribosyl-5-amino-4-, EC 2.1.2.3
   10-Formyltetrahydrofolate + AICAR <-> FAICAR + Tetrahydrofolate  (cytosol)
   Genes: hpaa:E5Q53_09550

30. Phosphoribosylglycinamide Formyltransferase, EC 2.1.2.2
   10-Formyltetrahydrofolate + GAR <-> H+ + Tetrahydrofolate + N-Formyl-GAR  (cytosol)
   Genes: hin:HI1428 or hpaa:E5Q53_02030

31. Phosphoribosylformylglycinamidine Synthase, EC 6.3.5.3
   H2O + ATP + L-Glutamine + N-Formyl-GAR -> ADP + Phosphate + L-Glutamate + H+ + 5'-Phosphoribosylformylglycinamidine  (cytosol)
   Genes: hhz:NCTC10839_00418 or hpr:PARA_07570 or hpaa:E5Q53_06225

32. Phosphoribosylformylglycinamidine Cyclo-Ligase, EC 6.3.3.1
   5'-Phosphoribosylformylglycinamidine + ATP <-> AIR + ADP + Phosphate + H+  (cytosol)
   Genes: hiq:CGSHiGG_01015

33. 5-Amino-1-(5-Phospho-D-Ribosyl)Imidazole:Carbon-Dioxide Ligase (Adp-Forming), EC 6.3.4.18
   ATP + H2CO3 + AIR -> 5-phosphoribosyl-5-carboxyaminoimidazole + ADP + Phosphate + 2 H+  (cytosol)
   Genes: hpaa:E5Q53_00280

34. IMP 1,2-hydrolase (decyclizing), EC 2.1.2.3, 3.5.4.10
   FAICAR -> H2O + IMP  (cytosol)
   Genes: hpaa:E5Q53_09550

35. ATP:ADP phosphatransferase
   ->
   Genes: hpaa:E5Q53_07995 Closed in the default model.

36. Gdp Phosphotransferase, EC 2.7.4.6
   GDP + ATP <-> ADP + GTP  (cytosol)
   Genes: hpaa:E5Q53_07995

37. Atp:Didp Phosphotransferase, EC 2.7.4.6
   dIDP + ATP <-> dITP + ADP  (cytosol)
   Genes: hpaa:E5Q53_07995

38. 2'-Deoxyinosine-5'-triphosphate pyrophosphohydrolase, EC 3.6.1.-, 3.6.1.19
   H2O + dITP -> dIMP + PPi + 2 H+  (cytosol)
   Genes: cst:CLOST_0588 or hpaa:E5Q53_09005

39. Diphosphate 5-Phospho-Alpha-D-Ribosyltransferase, EC 2.4.2.22, 2.4.2.7, 2.4.2.8
   Guanine + PRPP -> PPi + H+ + GMP  (cytosol)
   Genes: syf:Synpcc7942_2454 or hpaa:E5Q53_00375 or hpaa:E5Q53_01895 or hpaa:E5Q53_09110

40. 1-(5'-Phosphoribosyl)-5-Amino-4-Imidazolecarboxamide:Pyrophosphate Phosphoribosyltransferase, EC 2.4.2.7
   5-Amino-4-imidazolecarboxyamide + PRPP -> AICAR + PPi + H+  (cytosol)
   Genes: syf:Synpcc7942_2454 or hpaa:E5Q53_01895

41. XTP pyrophosphohydrolase, EC 3.6.1.-, 3.6.1.19, 3.6.1.66
   XTP + H2O -> PPi + 2 H+ + XMP  (cytosol)
   Genes: cst:CLOST_0588 or hpaa:E5Q53_09005

42. GTP diphosphohydrolase (diphosphate-forming), EC 3.6.1.19, 3.6.1.8
   H2O + GTP -> PPi + 2 H+ + GMP  (cytosol)
   Genes: cst:CLOST_0588 or hpaa:E5Q53_00180 or hpaa:E5Q53_09005

43. ATP:carbamate phosphotransferase, EC 2.7.2.2
   ADP + 2 H+ + Carbamoylphosphate -> ATP + CO2 + NH3  (cytosol)
   Genes: hpaa:E5Q53_04495

44. Adp-Ribose Pyrophosphatase, EC 3.6.1.-, 3.6.1.13, 3.6.1.21
   ADPribose + H2O -> AMP + 2 H+ + ribose-5-phosphate  (cytosol)
   Genes: bpb:bpr_I0584 or hpaa:E5Q53_07470 or hpaa:E5Q53_04280

45. Glutamine Ribosylpyrophosphate 5-Phosphate Amidotransferase, EC 2.4.2.14
   H2O + L-Glutamine + PRPP -> 5-Phosphoribosylamine + PPi + L-Glutamate + H+  (cytosol)
   Genes: hpaa:E5Q53_02330 or tsa:AciPR4_3811

46. Phosphoribosylglycinamide Synthetase, EC 6.3.4.13
   ATP + Glycine + 5-Phosphoribosylamine -> ADP + Phosphate + H+ + GAR  (cytosol)
   Genes: hpaa:E5Q53_07400

47. Hypoxanthine Phosphoribosyltransferase, EC 2.4.2.8
   HYXN + PRPP -> PPi + H+ + IMP  (cytosol)
   Genes: hpaa:E5Q53_00375

48. Xmp:Pyrophosphate Phosphoribosyltransferase, EC 2.4.2.22, 2.4.2.8
   XAN + PRPP -> PPi + H+ + XMP  (cytosol)
   Genes: hpaa:E5Q53_00375 or hpaa:E5Q53_09110

49. 2',3'-Cyclic GMP 3'-nucleotidohydrolase, EC 3.1.4.16
   2',3'-Cyclic GMP + H2O <-> Gp + H+  (cytosol)
   Genes: apor:DDU33_01960 or hip:CGSHiEE_00040 or bto:WQG_2950

50. 3'-nucleotidase (GMP), EC 3.1.3.6
   H2O + Gp -> Phosphate + Guanosine  (cytosol)
   Genes: apor:DDU33_01960 or hip:CGSHiEE_00040 or bto:WQG_2950

51. 2',3'-Cyclic AMP 3'-nucleotidohydrolase, EC 3.1.4.16
   2',3'-Cyclic AMP + H2O <-> 3'-AMP + H+  (cytosol)
   Genes: apor:DDU33_01960 or hip:CGSHiEE_00040 or bto:WQG_2950

52. 3'-Adenosine monophosphate phosphohydrolase, EC 3.1.3.6
   H2O + 3'-AMP -> Phosphate + Adenosine  (cytosol)
   Genes: apor:DDU33_01960 or hip:CGSHiEE_00040 or bto:WQG_2950

53. Atp:Damp Phosphotransferase, EC 2.7.4.11, 2.7.4.3
   ATP + H+ + dAMP <-> ADP + dADP  (cytosol)
   Genes: hpaa:E5Q53_07285

54. Dadp Phosphotransferase, EC 2.7.4.6
   dADP + ATP <-> dATP + ADP  (cytosol)
   Genes: hpaa:E5Q53_07995

55. dATP:pyruvate 2-O-phosphotransferase, EC 2.7.1.40
   Phosphoenolpyruvate + H+ + dADP <-> Pyruvate + dATP  (cytosol)
   Genes: hpaa:E5Q53_09285

56. GTP:pyruvate 2-O-phosphotransferase, EC 2.7.1.40
   GDP + Phosphoenolpyruvate + H+ <-> Pyruvate + GTP  (cytosol)
   Genes: hpaa:E5Q53_09285

57. dATP:pyruvate O2-phosphotransferase, EC 2.7.1.40
   Phosphoenolpyruvate + H+ + dGDP <-> Pyruvate + dGTP  (cytosol)
   Genes: hpaa:E5Q53_09285

58. Dgdp Phosphotransferase, EC 2.7.4.6
   dGDP + ATP <-> dGTP + ADP  (cytosol)
   Genes: hpaa:E5Q53_07995

59. 2'-Deoxyguanosine 5'-triphosphate diphosphohydrolase, EC 3.6.1.-, 3.6.1.19
   H2O + dGTP -> PPi + 2 H+ + dGMP  (cytosol)
   Genes: cst:CLOST_0588 or hpaa:E5Q53_09005

60. 2'-Deoxyguanosine 5'-monophosphate phosphohydrolase, EC 3.1.3.5
   dGMP + H2O -> Deoxyguanosine + Phosphate  (cytosol)
   Genes: hiw:NTHI477_00146 or bih:BIP78_1623 or apor:DDU33_07215 or cpro:CPRO_08000 or hpaa:E5Q53_07305 or hpaa:E5Q53_04910

61. Dgmp Phosphotransferase, EC 2.7.4.12, 2.7.4.8
   ATP + H+ + dGMP <-> ADP + dGDP  (cytosol)
   Genes: hpaa:E5Q53_09115

62. 2'-Deoxyguanosine 5'-diphosphate:oxidized-thioredoxin, EC 1.17.4.1
   GDP + trdrd <-> H2O + dGDP + trdox  (cytosol)
   Genes: saal:L336_0571 or apor:DDU33_04870 or hpaa:E5Q53_02460

63. 2'-Deoxyadenosine 5'-diphosphate:oxidized-thioredoxin, EC 1.17.4.1
   ADP + trdrd <-> H2O + dADP + trdox  (cytosol)
   Genes: saal:L336_0571 or apor:DDU33_04870 or hpaa:E5Q53_02460

64. Adenylokinase, EC 2.7.4.3
   ATP + AMP + H+ <-> 2 ADP  (cytosol)
   Genes: hpaa:E5Q53_07285

65. ATP Pyrophosphatase, EC 3.6.1.8
   H2O + ATP -> PPi + AMP + 2 H+  (cytosol)
   Genes: hpaa:E5Q53_00180

66. Deoxyguanosine:orthophosphate ribosyltransferase, EC 2.4.2.1, 2.4.2.4
   Guanine + deoxyribose-1-phosphate -> Phosphate + Deoxyguanosine  (cytosol)
   Genes: hpaa:E5Q53_08900

67. Deoxyinosine:orthophosphate ribosyltransferase, EC 2.4.2.1, 2.4.2.4
   HYXN + deoxyribose-1-phosphate -> Deoxyinosine + Phosphate  (cytosol)
   Genes: hpaa:E5Q53_08900

68. Phosphoribosylaminoimidazole-Succinocarboxamide Synthetase, EC 6.3.2.6
   ATP + L-Aspartate + 5'-Phosphoribosyl-4-carboxy-5-aminoimidazole -> ADP + Phosphate + 2 H+ + SAICAR  (cytosol)
   Genes: hpaa:E5Q53_07275

69. APS:ATP adenylyltransferase, EC 2.7.7.53
   ATP + APS -> Sulfate + H+ + AppppA  (cytosol)
   Genes: ppac:PAP_04980

70. Bis(5'-Nucleosyl)-Tetraphosphatase (Symmetrical), EC 3.6.1.41
   AppppA + H2O <-> 2 ADP  (cytosol)
   Genes: hpaa:E5Q53_09660

71. ADP:ATP adenylyltransferase, EC 2.7.7.53
   ATP + ADP -> Phosphate + H+ + AppppA  (cytosol)
   Genes: ppac:PAP_04980

72. Gtp Diphosphokinase, EC 2.7.6.5
   ATP + GTP <-> Guanosine 5'-triphosphate,3'-diphosphate + AMP + 2 H+  (cytosol)
   Genes: hpaa:E5Q53_06510 or hpaa:E5Q53_02520

73. Guanosine-5'-Triphosphate,3'-Diphosphate Pyrophosphatase, EC 3.6.1.11, 3.6.1.40
   H2O + Guanosine 5'-triphosphate,3'-diphosphate -> Phosphate + H+ + Guanosine 3',5'-bis(diphosphate)  (cytosol)
   Genes: tav:G4V39_10830 or hpaa:E5Q53_01940

74. Guanosine-3',5'-bis(diphosphate) 3'-pyrophosphohydrolase, EC 3.1.7.2
   Guanosine 3',5'-bis(diphosphate) + H2O -> PPi + GDP  (cytosol)
   Genes: hpaa:E5Q53_06510

75. Urate,Nadh:Oxygen Oxidoreductase (5-Hydroxyisourate Forming), EC 1.14.13.113
   Urate + NADH + O2 + H+ -> 5-Hydroxyisourate + H2O + NAD  (cytosol)
   Genes: kgy:EHF36_08190